Cardiolipin Biosynthesis CL(i-13:0/i-12:0/i-24:0/a-13:0)[rac] (SMP0376869)

Organism: Homo sapiens
Category: Metabolite Pathway / Metabolic

Summary:
Cardiolipin (CL) is an important component of the inner mitochondrial membrane where it constitutes about 20% of the total lipid composition. It is essential for the optimal function of numerous enzymes that are involved in mitochondrial energy metabolism (Wikipedia). Cardiolipin biosynthesis occurs mainly in the mitochondria, but there also exists an alternative synthesis route for CDP-diacylglycerol that takes place in the endoplasmic reticulum. This second route may supplement this pathway. All membrane-localized enzymes are coloured dark green in the image. First, dihydroxyacetone phosphate (or glycerone phosphate) from glycolysis is used by the cytosolic enzyme glycerol-3-phosphate dehydrogenase [NAD(+)] to synthesize sn-glycerol 3-phosphate. Second, the mitochondrial outer membrane enzyme glycerol-3-phosphate acyltransferase esterifies an acyl-group to the sn-1 position of sn-glycerol 3-phosphate to form 1-acyl-sn-glycerol 3-phosphate (lysophosphatidic acid or LPA). Third, the enzyme 1-acyl-sn-glycerol-3-phosphate acyltransferase converts LPA into phosphatidic acid (PA or 1,2-diacyl-sn-glycerol 3-phosphate) by esterifying an acyl-group to the sn-2 position of the glycerol backbone. PA is then transferred to the inner mitochondrial membrane to continue cardiolipin synthesis. Fourth, magnesium-dependent phosphatidate cytidylyltransferase catalyzes the conversion of PA into CDP-diacylglycerol. Fifth, CDP-diacylglycerol--glycerol-3-phosphate 3-phosphatidyltransferase synthesizes phosphatidylglycerophosphate (PGP). Sixth, phosphatidylglycerophosphatase and protein-tyrosine phosphatase dephosphorylates PGP to form phosphatidylglycerol (PG). Last, cardiolipin synthase catalyzes the synthesis of cardiolipin by transferring a phosphatidyl group from a second CDP-diacylglycerol to PG. It requires a divalent metal cation cofactor.

References:
PMID 16678169, PMID 21173190, PMID 22409430, PMID 16460752, PMID 24549054, PMID 7772607, PMID 14702039, PMID 17974005